Reactions with no subsystem in Komagataella phaffii GS115 (part 58 of 116)
Subsystem of pcSecPichia_NG (edkerk/pcSecYeastSpecies), a genome-scale metabolic model of Komagataella phaffii GS115. It holds 18053 reactions and 849 genes.

11675. PAS chr2-1 0280 OG M1 M9 GPImisfoldII
   PAS_chr2-1_0280_OG_M1_M9_misf_G3 => PAS_chr2-1_0280_OG_M1_M9_misf_G4  (endoplasmic reticulum)

11676. PAS_chr2-1_0280_OG_M1_M9_Survaliancecplx formation of misfoled protein_Yos9p_Hrd3p_Hrd1p_Usa1p_Der1p
   PAS_chr2-1_0280_OG_M1_M9_misf_G4 => PAS_chr2-1_0280_OG_M1_M9_misf_G5  (endoplasmic reticulum)

11677. PAS chr2-1 0280 OG M1 M9 cycle accumulation
   PAS_chr2-1_0280_OG_M1_M9_misf => PAS_chr2-1_0280_OG_M1_M9_misf2  (endoplasmic reticulum)

11678. PAS chr2-1 0280 OG M1 M9 cycle accumulation sec acc kar2p complex
   370 ATP + 370 H2O + PAS_chr2-1_0280_OG_M1_M9_misf2 => 370 ADP + 370 Phosphate + 370 H+ + PAS_chr2-1_0280_OG_M1_M9_misfolding_acc  (endoplasmic reticulum)

11679. PAS_chr2-1_0292 folding into c
   PAS_chr2-1_0292_peptide => PAS_chr2-1_0292_folding  (cytoplasm)

11680. PAS_chr2-1_0292 Misfolding
   PAS_chr2-1_0292_folding => PAS_chr2-1_0292_misfolding  (cytoplasm)

11681. PAS_chr2-1_0292 Misfolding
   PAS_chr2-1_0292_misfolding => PAS_chr2-1_0292_subunit  (cytoplasm)

11682. r_PAS_chr2-1_0292_subunit_degradation
   261 H2O + 261 ATP + PAS_chr2-1_0292_subunit => 261 H+ + 261 Phosphate + 13 L-Glutamine + 10 L-Glutamate + 261 ADP + 5 L-Methionine + 12 L-Serine + 12 L-Alanine + 9 L-Aspartate + 10 Glycine + 13 L-Asparagine + 3 L-Arginine + 2 L-Tryptophan + 7 L-Phenylalanine + 11 L-Lysine + 7 L-Tyrosine + 21 L-Threonine + 6 L-Cysteine + 14 L-Leucine + 6 L-Histidine + 15 L-Valine + 13 L-Proline + 13 L-Isoleucine  (cytoplasm)

11683. PAS_chr2-1_0303_Post_translation_PSTA_sec_RAC_complex
   PAS_chr2-1_0303_peptide => PAS_chr2-1_0303_translocate_1  (cytoplasm)

11684. PAS_chr2-1_0303_Post_translation_PSTA_sec_Ssa1_Ydj1_Snl1_complex
   H2O + ATP + PAS_chr2-1_0303_translocate_1 => H+ + Phosphate + ADP + PAS_chr2-1_0303_translocate_2  (cytoplasm)

11685. PAS_chr2-1_0303_Post_translation_PSTA_sec_SEC61SEC63C_complex
   PAS_chr2-1_0303_translocate_2 => PAS_chr2-1_0303_translocate_3  (cytoplasm)

11686. PAS_chr2-1_0307_Post_translation_PSTA_sec_RAC_complex
   PAS_chr2-1_0307_peptide => PAS_chr2-1_0307_translocate_1  (cytoplasm)

11687. PAS_chr2-1_0307_Post_translation_PSTA_sec_Ssa1_Ydj1_Snl1_complex
   H2O + ATP + PAS_chr2-1_0307_translocate_1 => H+ + Phosphate + ADP + PAS_chr2-1_0307_translocate_2  (cytoplasm)

11688. PAS_chr2-1_0307_Post_translation_PSTA_sec_SEC61SEC63C_complex
   PAS_chr2-1_0307_translocate_2 => PAS_chr2-1_0307_translocate_3  (cytoplasm)

11689. PAS_chr2-1_0307_ERNG_NG_OSTC_complex ER N-glycosylation
   5 (Glc)3(GlcNAc)2(Man)9(PP-Dol)1 + PAS_chr2-1_0307 => 5 Dolichyl phosphate + PAS_chr2-1_0307_G3M9  (endoplasmic reticulum)

11690. PAS_chr2-1_0307_ERNG_FLI_NG_Cwh41p_complex ER Glycan trimming I
   5 H2O + PAS_chr2-1_0307_G3M9 => 5 D-Glucose + PAS_chr2-1_0307_G2M9  (endoplasmic reticulum)

11691. PAS_chr2-1_0307_ERNG_FLII_NG_Rot2p_complex ER Glycan trimming II
   5 H2O + PAS_chr2-1_0307_G2M9 => 5 D-Glucose + PAS_chr2-1_0307_G1M9  (endoplasmic reticulum)

11692. PAS_chr2-1_0307_ERNG_FLIII_NG_Rot2p_complex ER Glycan trimming III
   5 H2O + PAS_chr2-1_0307_G1M9 => 5 D-Glucose + PAS_chr2-1_0307_M9  (endoplasmic reticulum)

11693. PAS_chr2-1_0307_ERNG_FLIV_NG_Mns1p_complex ER demanosylation I
   5 H2O + PAS_chr2-1_0307_M9 => 5 D-Mannose + PAS_chr2-1_0307_M8  (endoplasmic reticulum)

11694. PAS_chr2-1_0307_M8_s_COPII_normal_ERGL1A_sec_Sec12p_Sar1p_Sec23p_Sec24p_Erv29p_Bet1p_Bos1p_complex Pre budding complex forming for soluble proteins
   H2O + GTP + PAS_chr2-1_0307_M8 => Phosphate + H+ + GDP + PAS_chr2-1_0307_M8_COP_coated  (endoplasmic reticulum)

11695. PAS_chr2-1_0307_M8_s_COPII_normal_ERGL1A_sec_Sec12p_Sar1p_Shl23p_Lst1p_Erv29p_Bet1p_Bos1p_complex Pre budding complex forming for soluble proteins
   H2O + GTP + PAS_chr2-1_0307_M8 => Phosphate + H+ + GDP + PAS_chr2-1_0307_M8_COP_coated  (endoplasmic reticulum)

11696. PAS chr2-1 0307 M9 ERAD misfold sec Kar2p complex
   20 ATP + 20 H2O + PAS_chr2-1_0307_M9 => 20 ADP + 20 Phosphate + 20 H+ + PAS_chr2-1_0307_M9_misf  (endoplasmic reticulum)

11697. PAS chr2-1 0307 M9 ERAD2B
   PAS_chr2-1_0307_M9_misf => PAS_chr2-1_0307_M9_misf_G1  (endoplasmic reticulum)

11698. PAS_chr2-1_0307_M9_ER demanosylation_s_ERAD3A_sec_Mns1p_complex
   5 H2O + PAS_chr2-1_0307_M9_misf_G1 => 5 D-Mannose + PAS_chr2-1_0307_M9_misf_G2  (endoplasmic reticulum)

11699. PAS_chr2-1_0307_M9_ERNG_FL_NG_Htm1p_Pdi1P complex ER demanosylation
   5 H2O + PAS_chr2-1_0307_M9_misf_G2 => 5 D-Mannose + PAS_chr2-1_0307_M9_misf_G3  (endoplasmic reticulum)

11700. PAS chr2-1 0307 M9 GPImisfoldII
   PAS_chr2-1_0307_M9_misf_G3 => PAS_chr2-1_0307_M9_misf_G4  (endoplasmic reticulum)

11701. PAS_chr2-1_0307_M9_Survaliancecplx formation of misfoled protein_Yos9p_Hrd3p_Hrd1p_Usa1p_Der1p
   PAS_chr2-1_0307_M9_misf_G4 => PAS_chr2-1_0307_M9_misf_G5  (endoplasmic reticulum)

11702. PAS chr2-1 0307 M9 cycle accumulation
   PAS_chr2-1_0307_M9_misf => PAS_chr2-1_0307_M9_misf2  (endoplasmic reticulum)

11703. PAS chr2-1 0307 M9 cycle accumulation sec acc kar2p complex
   200 ATP + 200 H2O + PAS_chr2-1_0307_M9_misf2 => 200 ADP + 200 Phosphate + 200 H+ + PAS_chr2-1_0307_M9_misfolding_acc  (endoplasmic reticulum)

11704. PAS_chr2-1_0308 folding into c
   PAS_chr2-1_0308_peptide => PAS_chr2-1_0308_folding  (cytoplasm)

11705. PAS_chr2-1_0308 Misfolding
   PAS_chr2-1_0308_folding => PAS_chr2-1_0308_misfolding  (cytoplasm)

11706. PAS_chr2-1_0308 Misfolding
   PAS_chr2-1_0308_misfolding => PAS_chr2-1_0308_subunit  (cytoplasm)

11707. r_PAS_chr2-1_0308_subunit_degradation
   655 H2O + 655 ATP + PAS_chr2-1_0308_subunit => 655 H+ + 655 Phosphate + 15 L-Glutamine + 41 L-Glutamate + 655 ADP + 8 L-Methionine + 27 L-Serine + 27 L-Alanine + 33 L-Aspartate + 33 Glycine + 23 L-Asparagine + 24 L-Arginine + 5 L-Tryptophan + 26 L-Phenylalanine + 44 L-Lysine + 24 L-Tyrosine + 21 L-Threonine + 3 L-Cysteine + 44 L-Leucine + 12 L-Histidine + 35 L-Valine + 26 L-Proline + 34 L-Isoleucine  (cytoplasm)

11708. PAS_chr2-1_0311 folding into c
   PAS_chr2-1_0311_peptide => PAS_chr2-1_0311_folding  (cytoplasm)

11709. PAS_chr2-1_0311 Misfolding
   PAS_chr2-1_0311_folding => PAS_chr2-1_0311_misfolding  (cytoplasm)

11710. PAS_chr2-1_0311 Misfolding
   PAS_chr2-1_0311_misfolding => PAS_chr2-1_0311_subunit  (cytoplasm)

11711. r_PAS_chr2-1_0311_subunit_degradation
   1352 H2O + 1352 ATP + PAS_chr2-1_0311_subunit => 1352 H+ + 1352 Phosphate + 33 L-Glutamine + 71 L-Glutamate + 1352 ADP + 9 L-Methionine + 93 L-Serine + 59 L-Alanine + 69 L-Aspartate + 59 Glycine + 58 L-Asparagine + 49 L-Arginine + 6 L-Tryptophan + 63 L-Phenylalanine + 77 L-Lysine + 41 L-Tyrosine + 40 L-Threonine + 10 L-Cysteine + 106 L-Leucine + 21 L-Histidine + 61 L-Valine + 44 L-Proline + 72 L-Isoleucine  (cytoplasm)

11712. PAS_chr2-1_0313 folding into c
   PAS_chr2-1_0313_peptide => PAS_chr2-1_0313_folding  (cytoplasm)

11713. PAS_chr2-1_0313 Misfolding
   PAS_chr2-1_0313_folding => PAS_chr2-1_0313_misfolding  (cytoplasm)

11714. PAS_chr2-1_0313 Misfolding
   PAS_chr2-1_0313_misfolding => PAS_chr2-1_0313_subunit  (cytoplasm)

11715. r_PAS_chr2-1_0313_subunit_degradation
   468 H2O + 468 ATP + PAS_chr2-1_0313_subunit => 468 H+ + 468 Phosphate + 6 L-Glutamine + 20 L-Glutamate + 468 ADP + 5 L-Methionine + 21 L-Serine + 30 L-Alanine + 23 L-Aspartate + 28 Glycine + 14 L-Asparagine + 7 L-Arginine + 3 L-Tryptophan + 11 L-Phenylalanine + 29 L-Lysine + 8 L-Tyrosine + 28 L-Threonine + 8 L-Cysteine + 30 L-Leucine + 9 L-Histidine + 40 L-Valine + 16 L-Proline + 25 L-Isoleucine  (cytoplasm)

11716. PAS_chr2-1_0343 folding into c
   PAS_chr2-1_0343_peptide => PAS_chr2-1_0343_folding  (cytoplasm)

11717. PAS_chr2-1_0343 Misfolding
   PAS_chr2-1_0343_folding => PAS_chr2-1_0343_misfolding  (cytoplasm)

11718. PAS_chr2-1_0343 Misfolding
   PAS_chr2-1_0343_misfolding => PAS_chr2-1_0343_subunit  (cytoplasm)

11719. r_PAS_chr2-1_0343_subunit_degradation
   646 H2O + 646 ATP + PAS_chr2-1_0343_subunit => 646 H+ + 646 Phosphate + 10 L-Glutamine + 27 L-Glutamate + 646 ADP + 8 L-Methionine + 37 L-Serine + 31 L-Alanine + 38 L-Aspartate + 37 Glycine + 30 L-Asparagine + 15 L-Arginine + 5 L-Tryptophan + 26 L-Phenylalanine + 33 L-Lysine + 23 L-Tyrosine + 29 L-Threonine + 9 L-Cysteine + 43 L-Leucine + 17 L-Histidine + 32 L-Valine + 21 L-Proline + 27 L-Isoleucine  (cytoplasm)

11720. PAS_chr2-1_0346 folding into c
   PAS_chr2-1_0346_peptide => PAS_chr2-1_0346_folding  (cytoplasm)

11721. PAS_chr2-1_0346 Misfolding
   PAS_chr2-1_0346_folding => PAS_chr2-1_0346_misfolding  (cytoplasm)

11722. PAS_chr2-1_0346 Misfolding
   PAS_chr2-1_0346_misfolding => PAS_chr2-1_0346_subunit  (cytoplasm)

11723. r_PAS_chr2-1_0346_subunit_degradation
   967 H2O + 967 ATP + PAS_chr2-1_0346_subunit => 967 H+ + 967 Phosphate + 22 L-Glutamine + 52 L-Glutamate + 967 ADP + 8 L-Methionine + 55 L-Serine + 43 L-Alanine + 41 L-Aspartate + 44 Glycine + 46 L-Asparagine + 27 L-Arginine + 14 L-Tryptophan + 32 L-Phenylalanine + 56 L-Lysine + 34 L-Tyrosine + 40 L-Threonine + 13 L-Cysteine + 76 L-Leucine + 16 L-Histidine + 49 L-Valine + 35 L-Proline + 42 L-Isoleucine  (cytoplasm)

11724. PAS_chr2-1_0358 folding into c
   PAS_chr2-1_0358_peptide => PAS_chr2-1_0358_folding  (cytoplasm)

11725. PAS_chr2-1_0358 Misfolding
   PAS_chr2-1_0358_folding => PAS_chr2-1_0358_misfolding  (cytoplasm)

11726. PAS_chr2-1_0358 Misfolding
   PAS_chr2-1_0358_misfolding => PAS_chr2-1_0358_subunit  (cytoplasm)

11727. r_PAS_chr2-1_0358_subunit_degradation
   507 H2O + 507 ATP + PAS_chr2-1_0358_subunit => 507 H+ + 507 Phosphate + 14 L-Glutamine + 20 L-Glutamate + 507 ADP + 13 L-Methionine + 29 L-Serine + 26 L-Alanine + 25 L-Aspartate + 23 Glycine + 19 L-Asparagine + 17 L-Arginine + 2 L-Tryptophan + 12 L-Phenylalanine + 19 L-Lysine + 11 L-Tyrosine + 28 L-Threonine + 8 L-Cysteine + 44 L-Leucine + 9 L-Histidine + 27 L-Valine + 18 L-Proline + 27 L-Isoleucine  (cytoplasm)

11728. PAS_chr2-1_0360 folding into c
   PAS_chr2-1_0360_peptide => PAS_chr2-1_0360_folding  (cytoplasm)

11729. PAS_chr2-1_0360 Misfolding
   PAS_chr2-1_0360_folding => PAS_chr2-1_0360_misfolding  (cytoplasm)

11730. PAS_chr2-1_0360 Misfolding
   PAS_chr2-1_0360_misfolding => PAS_chr2-1_0360_subunit  (cytoplasm)

11731. r_PAS_chr2-1_0360_subunit_degradation
   474 H2O + 474 ATP + PAS_chr2-1_0360_subunit => 474 H+ + 474 Phosphate + 13 L-Glutamine + 23 L-Glutamate + 474 ADP + 3 L-Methionine + 35 L-Serine + 20 L-Alanine + 19 L-Aspartate + 29 Glycine + 14 L-Asparagine + 18 L-Arginine + 2 L-Tryptophan + 16 L-Phenylalanine + 21 L-Lysine + 12 L-Tyrosine + 17 L-Threonine + 4 L-Cysteine + 45 L-Leucine + 9 L-Histidine + 31 L-Valine + 14 L-Proline + 21 L-Isoleucine  (cytoplasm)

11732. PAS_chr2-1_0368 folding into c
   PAS_chr2-1_0368_peptide => PAS_chr2-1_0368_folding  (cytoplasm)

11733. PAS_chr2-1_0368 Misfolding
   PAS_chr2-1_0368_folding => PAS_chr2-1_0368_misfolding  (cytoplasm)

11734. PAS_chr2-1_0368 Misfolding
   PAS_chr2-1_0368_misfolding => PAS_chr2-1_0368_subunit  (cytoplasm)

11735. r_PAS_chr2-1_0368_subunit_degradation
   1017 H2O + 1017 ATP + PAS_chr2-1_0368_subunit => 1017 H+ + 1017 Phosphate + 23 L-Glutamine + 64 L-Glutamate + 1017 ADP + 16 L-Methionine + 46 L-Serine + 58 L-Alanine + 57 L-Aspartate + 61 Glycine + 24 L-Asparagine + 35 L-Arginine + 6 L-Tryptophan + 32 L-Phenylalanine + 65 L-Lysine + 17 L-Tyrosine + 48 L-Threonine + 10 L-Cysteine + 60 L-Leucine + 18 L-Histidine + 49 L-Valine + 38 L-Proline + 57 L-Isoleucine  (cytoplasm)

11736. PAS_chr2-1_0391 folding into c
   PAS_chr2-1_0391_peptide => PAS_chr2-1_0391_folding  (cytoplasm)

11737. PAS_chr2-1_0391 Misfolding
   PAS_chr2-1_0391_folding => PAS_chr2-1_0391_misfolding  (cytoplasm)

11738. PAS_chr2-1_0391 Misfolding
   PAS_chr2-1_0391_misfolding => PAS_chr2-1_0391_subunit  (cytoplasm)

11739. r_PAS_chr2-1_0391_subunit_degradation
   911 H2O + 911 ATP + PAS_chr2-1_0391_subunit => 911 H+ + 911 Phosphate + 23 L-Glutamine + 48 L-Glutamate + 911 ADP + 17 L-Methionine + 37 L-Serine + 40 L-Alanine + 39 L-Aspartate + 48 Glycine + 29 L-Asparagine + 29 L-Arginine + 17 L-Tryptophan + 34 L-Phenylalanine + 42 L-Lysine + 43 L-Tyrosine + 36 L-Threonine + 20 L-Cysteine + 63 L-Leucine + 17 L-Histidine + 44 L-Valine + 36 L-Proline + 40 L-Isoleucine  (cytoplasm)

11740. PAS_chr2-1_0402 folding into c
   PAS_chr2-1_0402_peptide => PAS_chr2-1_0402_folding  (cytoplasm)

11741. PAS_chr2-1_0402 Misfolding
   PAS_chr2-1_0402_folding => PAS_chr2-1_0402_misfolding  (cytoplasm)

11742. PAS_chr2-1_0402 Misfolding
   PAS_chr2-1_0402_misfolding => PAS_chr2-1_0402_subunit  (cytoplasm)

11743. r_PAS_chr2-1_0402_subunit_degradation
   1285 H2O + 1285 ATP + PAS_chr2-1_0402_subunit => 1285 H+ + 1285 Phosphate + 30 L-Glutamine + 68 L-Glutamate + 1285 ADP + 11 L-Methionine + 85 L-Serine + 72 L-Alanine + 59 L-Aspartate + 81 Glycine + 37 L-Asparagine + 53 L-Arginine + 11 L-Tryptophan + 39 L-Phenylalanine + 56 L-Lysine + 32 L-Tyrosine + 63 L-Threonine + 15 L-Cysteine + 80 L-Leucine + 19 L-Histidine + 73 L-Valine + 35 L-Proline + 71 L-Isoleucine  (cytoplasm)

11744. PAS_chr2-1_0409_Post_translation_PSTA_sec_RAC_complex
   PAS_chr2-1_0409_peptide => PAS_chr2-1_0409_translocate_1  (cytoplasm)

11745. PAS_chr2-1_0409_Post_translation_PSTA_sec_Ssa1_Ydj1_Snl1_complex
   H2O + ATP + PAS_chr2-1_0409_translocate_1 => H+ + Phosphate + ADP + PAS_chr2-1_0409_translocate_2  (cytoplasm)

11746. PAS_chr2-1_0409_Post_translation_PSTA_sec_SEC61SEC63C_complex
   PAS_chr2-1_0409_translocate_2 => PAS_chr2-1_0409_translocate_3  (cytoplasm)

11747. PAS_chr2-1_0415 folding into c
   PAS_chr2-1_0415_peptide => PAS_chr2-1_0415_folding  (cytoplasm)

11748. PAS_chr2-1_0415 Misfolding
   PAS_chr2-1_0415_folding => PAS_chr2-1_0415_misfolding  (cytoplasm)

11749. PAS_chr2-1_0415 Misfolding
   PAS_chr2-1_0415_misfolding => PAS_chr2-1_0415_subunit  (cytoplasm)

11750. r_PAS_chr2-1_0415_subunit_degradation
   742 H2O + 742 ATP + PAS_chr2-1_0415_subunit => 742 H+ + 742 Phosphate + 24 L-Glutamine + 35 L-Glutamate + 742 ADP + 8 L-Methionine + 47 L-Serine + 44 L-Alanine + 39 L-Aspartate + 32 Glycine + 28 L-Asparagine + 26 L-Arginine + 7 L-Tryptophan + 24 L-Phenylalanine + 37 L-Lysine + 19 L-Tyrosine + 25 L-Threonine + 10 L-Cysteine + 50 L-Leucine + 11 L-Histidine + 41 L-Valine + 31 L-Proline + 34 L-Isoleucine  (cytoplasm)

11751. PAS_chr2-1_0419_Post_translation_PSTA_sec_RAC_complex
   PAS_chr2-1_0419_peptide => PAS_chr2-1_0419_translocate_1  (cytoplasm)

11752. PAS_chr2-1_0419_Post_translation_PSTA_sec_Ssa1_Ydj1_Snl1_complex
   H2O + ATP + PAS_chr2-1_0419_translocate_1 => H+ + Phosphate + ADP + PAS_chr2-1_0419_translocate_2  (cytoplasm)

11753. PAS_chr2-1_0419_Post_translation_PSTA_sec_SEC61SEC63C_complex
   PAS_chr2-1_0419_translocate_2 => PAS_chr2-1_0419_translocate_3  (cytoplasm)

11754. PAS_chr2-1_0419_OG_EROG_Pmt2p_Pmt5p_Pmt1p_Pmt6p_Pmt4p_complex ER O-glycosylation
   Dolichyl phosphate D-mannose + PAS_chr2-1_0419 => Dolichyl phosphate + PAS_chr2-1_0419_OG_M1  (endoplasmic reticulum)

11755. PAS_chr2-1_0419_OG_M1_ERNG_NG_OSTC_complex ER N-glycosylation
   2 (Glc)3(GlcNAc)2(Man)9(PP-Dol)1 + PAS_chr2-1_0419_OG_M1 => 2 Dolichyl phosphate + PAS_chr2-1_0419_OG_M1_G3M9  (endoplasmic reticulum)

11756. PAS_chr2-1_0419_OG_M1_ERNG_FLI_NG_Cwh41p_complex ER Glycan trimming I
   2 H2O + PAS_chr2-1_0419_OG_M1_G3M9 => 2 D-Glucose + PAS_chr2-1_0419_OG_M1_G2M9  (endoplasmic reticulum)

11757. PAS_chr2-1_0419_OG_M1_ERNG_FLII_NG_Rot2p_complex ER Glycan trimming II
   2 H2O + PAS_chr2-1_0419_OG_M1_G2M9 => 2 D-Glucose + PAS_chr2-1_0419_OG_M1_G1M9  (endoplasmic reticulum)

11758. PAS_chr2-1_0419_OG_M1_ERNG_FLIII_NG_Rot2p_complex ER Glycan trimming III
   2 H2O + PAS_chr2-1_0419_OG_M1_G1M9 => 2 D-Glucose + PAS_chr2-1_0419_OG_M1_M9  (endoplasmic reticulum)

11759. PAS_chr2-1_0419_OG_M1_ERNG_FLIV_NG_Mns1p_complex ER demanosylation I
   2 H2O + PAS_chr2-1_0419_OG_M1_M9 => 2 D-Mannose + PAS_chr2-1_0419_OG_M1_M8  (endoplasmic reticulum)

11760. PAS_chr2-1_0419_OG_M1_M8_COPII_TransM_ERGL1B_sec_Sec12p_Sar1p_Sec23p_Sec24p_Bet1p_Bos1p_complex Pre budding complex forming for soluble proteins
   H2O + GTP + PAS_chr2-1_0419_OG_M1_M8 => Phosphate + H+ + GDP + PAS_chr2-1_0419_OG_M1_M8_COP_coated  (endoplasmic reticulum)

11761. PAS_chr2-1_0419_OG_M1_M8_COPII_TransM_ERGL1B_sec_Sec12p_Sar1p_Shl23p_Lst1p_Bet1p_Bos1p_complex Pre budding complex forming for soluble proteins
   H2O + GTP + PAS_chr2-1_0419_OG_M1_M8 => Phosphate + H+ + GDP + PAS_chr2-1_0419_OG_M1_M8_COP_coated  (endoplasmic reticulum)

11762. PAS chr2-1 0419 OG M1 M9 ERAD misfold sec Kar2p complex
   9 ATP + 9 H2O + PAS_chr2-1_0419_OG_M1_M9 => 9 ADP + 9 Phosphate + 9 H+ + PAS_chr2-1_0419_OG_M1_M9_misf  (endoplasmic reticulum)

11763. PAS chr2-1 0419 OG M1 M9 ERAD2B
   PAS_chr2-1_0419_OG_M1_M9_misf => PAS_chr2-1_0419_OG_M1_M9_misf_G1  (endoplasmic reticulum)

11764. PAS_chr2-1_0419_OG_M1_M9_ER demanosylation_s_ERAD3A_sec_Mns1p_complex
   2 H2O + PAS_chr2-1_0419_OG_M1_M9_misf_G1 => 2 D-Mannose + PAS_chr2-1_0419_OG_M1_M9_misf_G2  (endoplasmic reticulum)

11765. PAS_chr2-1_0419_OG_M1_M9_ERNG_FL_NG_Htm1p_Pdi1P complex ER demanosylation
   2 H2O + PAS_chr2-1_0419_OG_M1_M9_misf_G2 => 2 D-Mannose + PAS_chr2-1_0419_OG_M1_M9_misf_G3  (endoplasmic reticulum)

11766. PAS chr2-1 0419 OG M1 M9 GPImisfoldII
   PAS_chr2-1_0419_OG_M1_M9_misf_G3 => PAS_chr2-1_0419_OG_M1_M9_misf_G4  (endoplasmic reticulum)

11767. PAS_chr2-1_0419_OG_M1_M9_Survaliancecplx formation of misfoled protein_Yos9p_Hrd3p_Hrd1p_Usa1p_Der1p
   PAS_chr2-1_0419_OG_M1_M9_misf_G4 => PAS_chr2-1_0419_OG_M1_M9_misf_G5  (endoplasmic reticulum)

11768. PAS chr2-1 0419 OG M1 M9 cycle accumulation
   PAS_chr2-1_0419_OG_M1_M9_misf => PAS_chr2-1_0419_OG_M1_M9_misf2  (endoplasmic reticulum)

11769. PAS chr2-1 0419 OG M1 M9 cycle accumulation sec acc kar2p complex
   90 ATP + 90 H2O + PAS_chr2-1_0419_OG_M1_M9_misf2 => 90 ADP + 90 Phosphate + 90 H+ + PAS_chr2-1_0419_OG_M1_M9_misfolding_acc  (endoplasmic reticulum)

11770. PAS_chr2-1_0422 folding into c
   PAS_chr2-1_0422_peptide => PAS_chr2-1_0422_folding  (cytoplasm)

11771. PAS_chr2-1_0422 Misfolding
   PAS_chr2-1_0422_folding => PAS_chr2-1_0422_misfolding  (cytoplasm)

11772. PAS_chr2-1_0422 Misfolding
   PAS_chr2-1_0422_misfolding => PAS_chr2-1_0422_subunit  (cytoplasm)

11773. r_PAS_chr2-1_0422_subunit_degradation
   227 H2O + 227 ATP + PAS_chr2-1_0422_subunit => 227 H+ + 227 Phosphate + 6 L-Glutamine + 19 L-Glutamate + 227 ADP + 3 L-Methionine + 9 L-Serine + 6 L-Alanine + 16 L-Aspartate + 10 Glycine + 5 L-Asparagine + 11 L-Arginine + 2 L-Tryptophan + 9 L-Phenylalanine + 15 L-Lysine + 11 L-Tyrosine + 5 L-Threonine + L-Cysteine + 17 L-Leucine + 6 L-Histidine + 10 L-Valine + 6 L-Proline + 9 L-Isoleucine  (cytoplasm)

11774. PAS_chr2-1_0423_Post_translation_PSTA_sec_RAC_complex
   PAS_chr2-1_0423_peptide => PAS_chr2-1_0423_translocate_1  (cytoplasm)

11775. PAS_chr2-1_0423_Post_translation_PSTA_sec_Ssa1_Ydj1_Snl1_complex
   H2O + ATP + PAS_chr2-1_0423_translocate_1 => H+ + Phosphate + ADP + PAS_chr2-1_0423_translocate_2  (cytoplasm)

11776. PAS_chr2-1_0423_Post_translation_PSTA_sec_SEC61SEC63C_complex
   PAS_chr2-1_0423_translocate_2 => PAS_chr2-1_0423_translocate_3  (cytoplasm)

11777. PAS_chr2-1_0424 folding into c
   PAS_chr2-1_0424_peptide => PAS_chr2-1_0424_folding  (cytoplasm)

11778. PAS_chr2-1_0424 Misfolding
   PAS_chr2-1_0424_folding => PAS_chr2-1_0424_misfolding  (cytoplasm)

11779. PAS_chr2-1_0424 Misfolding
   PAS_chr2-1_0424_misfolding => PAS_chr2-1_0424_subunit  (cytoplasm)

11780. r_PAS_chr2-1_0424_subunit_degradation
   1281 H2O + 1281 ATP + PAS_chr2-1_0424_subunit => 1281 H+ + 1281 Phosphate + 38 L-Glutamine + 67 L-Glutamate + 1281 ADP + 18 L-Methionine + 76 L-Serine + 40 L-Alanine + 55 L-Aspartate + 56 Glycine + 75 L-Asparagine + 42 L-Arginine + 11 L-Tryptophan + 50 L-Phenylalanine + 78 L-Lysine + 43 L-Tyrosine + 55 L-Threonine + 13 L-Cysteine + 90 L-Leucine + 26 L-Histidine + 55 L-Valine + 27 L-Proline + 72 L-Isoleucine  (cytoplasm)

11781. PAS_chr2-1_0437 folding into c
   PAS_chr2-1_0437_peptide => PAS_chr2-1_0437_folding  (cytoplasm)

11782. PAS_chr2-1_0437 Misfolding
   PAS_chr2-1_0437_folding => PAS_chr2-1_0437_misfolding  (cytoplasm)

11783. PAS_chr2-1_0437 Misfolding
   PAS_chr2-1_0437_misfolding => PAS_chr2-1_0437_subunit  (cytoplasm)

11784. r_PAS_chr2-1_0437_subunit_degradation
   432 H2O + 432 ATP + PAS_chr2-1_0437_subunit => 432 H+ + 432 Phosphate + 5 L-Glutamine + 17 L-Glutamate + 432 ADP + 6 L-Methionine + 26 L-Serine + 31 L-Alanine + 20 L-Aspartate + 29 Glycine + 15 L-Asparagine + 10 L-Arginine + 3 L-Tryptophan + 11 L-Phenylalanine + 25 L-Lysine + 11 L-Tyrosine + 26 L-Threonine + 2 L-Cysteine + 20 L-Leucine + 5 L-Histidine + 37 L-Valine + 12 L-Proline + 23 L-Isoleucine  (cytoplasm)

11785. PAS_chr2-1_0453 folding into c
   PAS_chr2-1_0453_peptide => PAS_chr2-1_0453_folding  (cytoplasm)

11786. PAS_chr2-1_0453 Misfolding
   PAS_chr2-1_0453_folding => PAS_chr2-1_0453_misfolding  (cytoplasm)

11787. PAS_chr2-1_0453 Misfolding
   PAS_chr2-1_0453_misfolding => PAS_chr2-1_0453_subunit  (cytoplasm)

11788. r_PAS_chr2-1_0453_subunit_degradation
   643 H2O + 643 ATP + PAS_chr2-1_0453_subunit => 643 H+ + 643 Phosphate + 17 L-Glutamine + 28 L-Glutamate + 643 ADP + 12 L-Methionine + 41 L-Serine + 45 L-Alanine + 29 L-Aspartate + 40 Glycine + 24 L-Asparagine + 10 L-Arginine + 8 L-Tryptophan + 20 L-Phenylalanine + 36 L-Lysine + 16 L-Tyrosine + 27 L-Threonine + 6 L-Cysteine + 33 L-Leucine + 5 L-Histidine + 35 L-Valine + 23 L-Proline + 41 L-Isoleucine  (cytoplasm)

11789. PAS_chr2-1_0454 signal peptide recognition
   PAS_chr2-1_0454_peptide => PAS_chr2-1_0454_translocate_1  (cytoplasm)

11790. PAS_chr2-1_0454 signal peptide recognition
   PAS_chr2-1_0454_translocate_1 => PAS_chr2-1_0454_translocate_2  (cytoplasm)

11791. Biding of PAS_chr2-1_0454-SRPC-SRC to the translocator SEC61C SRCPC and SRC dissociation
   2 H2O + 2 GTP + PAS_chr2-1_0454_translocate_2 => H+ + 2 Phosphate + 2 GDP + PAS_chr2-1_0454_translocate_3  (cytoplasm)

11792. Biding of PAS_chr2-1_0454-SRPC-SRC to the translocator SEC61C alternative SRCPC and SRC dissociation
   2 H2O + 2 GTP + PAS_chr2-1_0454_translocate_2 => H+ + 2 Phosphate + 2 GDP + PAS_chr2-1_0454_translocate_3  (cytoplasm)

11793. PAS_chr2-1_0466_Post_translation_PSTA_sec_RAC_complex
   PAS_chr2-1_0466_peptide => PAS_chr2-1_0466_translocate_1  (cytoplasm)

11794. PAS_chr2-1_0466_Post_translation_PSTA_sec_Ssa1_Ydj1_Snl1_complex
   H2O + ATP + PAS_chr2-1_0466_translocate_1 => H+ + Phosphate + ADP + PAS_chr2-1_0466_translocate_2  (cytoplasm)

11795. PAS_chr2-1_0466_Post_translation_PSTA_sec_SEC61SEC63C_complex
   PAS_chr2-1_0466_translocate_2 => PAS_chr2-1_0466_translocate_3  (cytoplasm)

11796. PAS_chr2-1_0466_ERNG_NG_OSTC_complex ER N-glycosylation
   (Glc)3(GlcNAc)2(Man)9(PP-Dol)1 + PAS_chr2-1_0466 => Dolichyl phosphate + PAS_chr2-1_0466_G3M9  (endoplasmic reticulum)

11797. PAS_chr2-1_0466_ERNG_FLI_NG_Cwh41p_complex ER Glycan trimming I
   H2O + PAS_chr2-1_0466_G3M9 => D-Glucose + PAS_chr2-1_0466_G2M9  (endoplasmic reticulum)

11798. PAS_chr2-1_0466_ERNG_FLII_NG_Rot2p_complex ER Glycan trimming II
   H2O + PAS_chr2-1_0466_G2M9 => D-Glucose + PAS_chr2-1_0466_G1M9  (endoplasmic reticulum)

11799. PAS_chr2-1_0466_ERNG_FLIII_NG_Rot2p_complex ER Glycan trimming III
   H2O + PAS_chr2-1_0466_G1M9 => D-Glucose + PAS_chr2-1_0466_M9  (endoplasmic reticulum)

11800. PAS_chr2-1_0466_ERNG_FLIV_NG_Mns1p_complex ER demanosylation I
   H2O + PAS_chr2-1_0466_M9 => D-Mannose + PAS_chr2-1_0466_M8  (endoplasmic reticulum)

11801. PAS_chr2-1_0466_M8_COPII_TransM_ERGL1B_sec_Sec12p_Sar1p_Sec23p_Sec24p_Bet1p_Bos1p_complex Pre budding complex forming for soluble proteins
   H2O + GTP + PAS_chr2-1_0466_M8 => Phosphate + H+ + GDP + PAS_chr2-1_0466_M8_COP_coated  (endoplasmic reticulum)

11802. PAS_chr2-1_0466_M8_COPII_TransM_ERGL1B_sec_Sec12p_Sar1p_Shl23p_Lst1p_Bet1p_Bos1p_complex Pre budding complex forming for soluble proteins
   H2O + GTP + PAS_chr2-1_0466_M8 => Phosphate + H+ + GDP + PAS_chr2-1_0466_M8_COP_coated  (endoplasmic reticulum)

11803. PAS chr2-1 0466 M9 ERAD misfold sec Kar2p complex
   17 ATP + 17 H2O + PAS_chr2-1_0466_M9 => 17 ADP + 17 Phosphate + 17 H+ + PAS_chr2-1_0466_M9_misf  (endoplasmic reticulum)

11804. PAS chr2-1 0466 M9 ERAD2B
   PAS_chr2-1_0466_M9_misf => PAS_chr2-1_0466_M9_misf_G1  (endoplasmic reticulum)

11805. PAS_chr2-1_0466_M9_ER demanosylation_s_ERAD3A_sec_Mns1p_complex
   H2O + PAS_chr2-1_0466_M9_misf_G1 => D-Mannose + PAS_chr2-1_0466_M9_misf_G2  (endoplasmic reticulum)

11806. PAS_chr2-1_0466_M9_ERNG_FL_NG_Htm1p_Pdi1P complex ER demanosylation
   H2O + PAS_chr2-1_0466_M9_misf_G2 => D-Mannose + PAS_chr2-1_0466_M9_misf_G3  (endoplasmic reticulum)

11807. PAS chr2-1 0466 M9 GPImisfoldII
   PAS_chr2-1_0466_M9_misf_G3 => PAS_chr2-1_0466_M9_misf_G4  (endoplasmic reticulum)

11808. PAS_chr2-1_0466_M9_Survaliancecplx formation of misfoled protein_Yos9p_Hrd3p_Hrd1p_Usa1p_Der1p
   PAS_chr2-1_0466_M9_misf_G4 => PAS_chr2-1_0466_M9_misf_G5  (endoplasmic reticulum)

11809. PAS chr2-1 0466 M9 cycle accumulation
   PAS_chr2-1_0466_M9_misf => PAS_chr2-1_0466_M9_misf2  (endoplasmic reticulum)

11810. PAS chr2-1 0466 M9 cycle accumulation sec acc kar2p complex
   170 ATP + 170 H2O + PAS_chr2-1_0466_M9_misf2 => 170 ADP + 170 Phosphate + 170 H+ + PAS_chr2-1_0466_M9_misfolding_acc  (endoplasmic reticulum)

11811. PAS_chr2-1_0472 folding into c
   PAS_chr2-1_0472_peptide => PAS_chr2-1_0472_folding  (cytoplasm)

11812. PAS_chr2-1_0472 Misfolding
   PAS_chr2-1_0472_folding => PAS_chr2-1_0472_misfolding  (cytoplasm)

11813. PAS_chr2-1_0472 Misfolding
   PAS_chr2-1_0472_misfolding => PAS_chr2-1_0472_subunit  (cytoplasm)

11814. r_PAS_chr2-1_0472_subunit_degradation
   455 H2O + 455 ATP + PAS_chr2-1_0472_subunit => 455 H+ + 455 Phosphate + 11 L-Glutamine + 19 L-Glutamate + 455 ADP + 3 L-Methionine + 21 L-Serine + 35 L-Alanine + 18 L-Aspartate + 41 Glycine + 12 L-Asparagine + 7 L-Arginine + 6 L-Tryptophan + 8 L-Phenylalanine + 25 L-Lysine + 12 L-Tyrosine + 17 L-Threonine + 6 L-Cysteine + 29 L-Leucine + 7 L-Histidine + 37 L-Valine + 14 L-Proline + 23 L-Isoleucine  (cytoplasm)

11815. PAS_chr2-1_0473 folding into c
   PAS_chr2-1_0473_peptide => PAS_chr2-1_0473_folding  (cytoplasm)

11816. PAS_chr2-1_0473 Misfolding
   PAS_chr2-1_0473_folding => PAS_chr2-1_0473_misfolding  (cytoplasm)

11817. PAS_chr2-1_0473 Misfolding
   PAS_chr2-1_0473_misfolding => PAS_chr2-1_0473_subunit  (cytoplasm)

11818. r_PAS_chr2-1_0473_subunit_degradation
   604 H2O + 604 ATP + PAS_chr2-1_0473_subunit => 604 H+ + 604 Phosphate + 28 L-Glutamine + 32 L-Glutamate + 604 ADP + 6 L-Methionine + 42 L-Serine + 14 L-Alanine + 27 L-Aspartate + 29 Glycine + 22 L-Asparagine + 17 L-Arginine + 2 L-Tryptophan + 12 L-Phenylalanine + 29 L-Lysine + 21 L-Tyrosine + 29 L-Threonine + 4 L-Cysteine + 58 L-Leucine + 9 L-Histidine + 30 L-Valine + 23 L-Proline + 32 L-Isoleucine  (cytoplasm)

11819. PAS_chr2-1_0478 folding into c
   PAS_chr2-1_0478_peptide => PAS_chr2-1_0478_folding  (cytoplasm)

11820. PAS_chr2-1_0478 Misfolding
   PAS_chr2-1_0478_folding => PAS_chr2-1_0478_misfolding  (cytoplasm)

11821. PAS_chr2-1_0478 Misfolding
   PAS_chr2-1_0478_misfolding => PAS_chr2-1_0478_subunit  (cytoplasm)

11822. r_PAS_chr2-1_0478_subunit_degradation
   201 H2O + 201 ATP + PAS_chr2-1_0478_subunit => 201 H+ + 201 Phosphate + 8 L-Glutamine + 10 L-Glutamate + 201 ADP + 2 L-Methionine + 9 L-Serine + 13 L-Alanine + 11 L-Aspartate + 17 Glycine + 2 L-Asparagine + 10 L-Arginine + 4 L-Phenylalanine + 10 L-Lysine + 4 L-Tyrosine + 11 L-Threonine + 11 L-Leucine + 2 L-Histidine + 14 L-Valine + 5 L-Proline + 13 L-Isoleucine  (cytoplasm)

11823. PAS_chr2-1_0487 folding into c
   PAS_chr2-1_0487_peptide => PAS_chr2-1_0487_folding  (cytoplasm)

11824. PAS_chr2-1_0487 Misfolding
   PAS_chr2-1_0487_folding => PAS_chr2-1_0487_misfolding  (cytoplasm)

11825. PAS_chr2-1_0487 Misfolding
   PAS_chr2-1_0487_misfolding => PAS_chr2-1_0487_subunit  (cytoplasm)

11826. r_PAS_chr2-1_0487_subunit_degradation
   859 H2O + 859 ATP + PAS_chr2-1_0487_subunit => 859 H+ + 859 Phosphate + 26 L-Glutamine + 38 L-Glutamate + 859 ADP + 10 L-Methionine + 55 L-Serine + 26 L-Alanine + 51 L-Aspartate + 34 Glycine + 21 L-Asparagine + 26 L-Arginine + 13 L-Tryptophan + 39 L-Phenylalanine + 50 L-Lysine + 34 L-Tyrosine + 38 L-Threonine + 10 L-Cysteine + 64 L-Leucine + 15 L-Histidine + 41 L-Valine + 33 L-Proline + 38 L-Isoleucine  (cytoplasm)

11827. PAS_chr2-1_0489_Post_translation_PSTA_sec_RAC_complex
   PAS_chr2-1_0489_peptide => PAS_chr2-1_0489_translocate_1  (cytoplasm)

11828. PAS_chr2-1_0489_Post_translation_PSTA_sec_Ssa1_Ydj1_Snl1_complex
   H2O + ATP + PAS_chr2-1_0489_translocate_1 => H+ + Phosphate + ADP + PAS_chr2-1_0489_translocate_2  (cytoplasm)

11829. PAS_chr2-1_0489_Post_translation_PSTA_sec_SEC61SEC63C_complex
   PAS_chr2-1_0489_translocate_2 => PAS_chr2-1_0489_translocate_3  (cytoplasm)

11830. PAS_chr2-1_0489_OG_EROG_Pmt2p_Pmt5p_Pmt1p_Pmt6p_Pmt4p_complex ER O-glycosylation
   Dolichyl phosphate D-mannose + PAS_chr2-1_0489 => Dolichyl phosphate + PAS_chr2-1_0489_OG_M1  (endoplasmic reticulum)

11831. PAS_chr2-1_0489_OG_M1_ERNG_NG_OSTC_complex ER N-glycosylation
   (Glc)3(GlcNAc)2(Man)9(PP-Dol)1 + PAS_chr2-1_0489_OG_M1 => Dolichyl phosphate + PAS_chr2-1_0489_OG_M1_G3M9  (endoplasmic reticulum)

11832. PAS_chr2-1_0489_OG_M1_ERNG_FLI_NG_Cwh41p_complex ER Glycan trimming I
   H2O + PAS_chr2-1_0489_OG_M1_G3M9 => D-Glucose + PAS_chr2-1_0489_OG_M1_G2M9  (endoplasmic reticulum)

11833. PAS_chr2-1_0489_OG_M1_ERNG_FLII_NG_Rot2p_complex ER Glycan trimming II
   H2O + PAS_chr2-1_0489_OG_M1_G2M9 => D-Glucose + PAS_chr2-1_0489_OG_M1_G1M9  (endoplasmic reticulum)

11834. PAS_chr2-1_0489_OG_M1_ERNG_FLIII_NG_Rot2p_complex ER Glycan trimming III
   H2O + PAS_chr2-1_0489_OG_M1_G1M9 => D-Glucose + PAS_chr2-1_0489_OG_M1_M9  (endoplasmic reticulum)

11835. PAS_chr2-1_0489_OG_M1_ERNG_FLIV_NG_Mns1p_complex ER demanosylation I
   H2O + PAS_chr2-1_0489_OG_M1_M9 => D-Mannose + PAS_chr2-1_0489_OG_M1_M8  (endoplasmic reticulum)

11836. PAS_chr2-1_0489_OG_M1_M8_COPII_TransM_ERGL1B_sec_Sec12p_Sar1p_Sec23p_Sec24p_Bet1p_Bos1p_complex Pre budding complex forming for soluble proteins
   H2O + GTP + PAS_chr2-1_0489_OG_M1_M8 => Phosphate + H+ + GDP + PAS_chr2-1_0489_OG_M1_M8_COP_coated  (endoplasmic reticulum)

11837. PAS_chr2-1_0489_OG_M1_M8_COPII_TransM_ERGL1B_sec_Sec12p_Sar1p_Shl23p_Lst1p_Bet1p_Bos1p_complex Pre budding complex forming for soluble proteins
   H2O + GTP + PAS_chr2-1_0489_OG_M1_M8 => Phosphate + H+ + GDP + PAS_chr2-1_0489_OG_M1_M8_COP_coated  (endoplasmic reticulum)

11838. PAS chr2-1 0489 OG M1 M9 ERAD misfold sec Kar2p complex
   14 ATP + 14 H2O + PAS_chr2-1_0489_OG_M1_M9 => 14 ADP + 14 Phosphate + 14 H+ + PAS_chr2-1_0489_OG_M1_M9_misf  (endoplasmic reticulum)

11839. PAS chr2-1 0489 OG M1 M9 ERAD2B
   PAS_chr2-1_0489_OG_M1_M9_misf => PAS_chr2-1_0489_OG_M1_M9_misf_G1  (endoplasmic reticulum)

11840. PAS_chr2-1_0489_OG_M1_M9_ER demanosylation_s_ERAD3A_sec_Mns1p_complex
   H2O + PAS_chr2-1_0489_OG_M1_M9_misf_G1 => D-Mannose + PAS_chr2-1_0489_OG_M1_M9_misf_G2  (endoplasmic reticulum)

11841. PAS_chr2-1_0489_OG_M1_M9_ERNG_FL_NG_Htm1p_Pdi1P complex ER demanosylation
   H2O + PAS_chr2-1_0489_OG_M1_M9_misf_G2 => D-Mannose + PAS_chr2-1_0489_OG_M1_M9_misf_G3  (endoplasmic reticulum)

11842. PAS chr2-1 0489 OG M1 M9 GPImisfoldII
   PAS_chr2-1_0489_OG_M1_M9_misf_G3 => PAS_chr2-1_0489_OG_M1_M9_misf_G4  (endoplasmic reticulum)

11843. PAS_chr2-1_0489_OG_M1_M9_Survaliancecplx formation of misfoled protein_Yos9p_Hrd3p_Hrd1p_Usa1p_Der1p
   PAS_chr2-1_0489_OG_M1_M9_misf_G4 => PAS_chr2-1_0489_OG_M1_M9_misf_G5  (endoplasmic reticulum)

11844. PAS chr2-1 0489 OG M1 M9 cycle accumulation
   PAS_chr2-1_0489_OG_M1_M9_misf => PAS_chr2-1_0489_OG_M1_M9_misf2  (endoplasmic reticulum)

11845. PAS chr2-1 0489 OG M1 M9 cycle accumulation sec acc kar2p complex
   140 ATP + 140 H2O + PAS_chr2-1_0489_OG_M1_M9_misf2 => 140 ADP + 140 Phosphate + 140 H+ + PAS_chr2-1_0489_OG_M1_M9_misfolding_acc  (endoplasmic reticulum)

11846. PAS_chr2-1_0498_Post_translation_PSTA_sec_RAC_complex
   PAS_chr2-1_0498_peptide => PAS_chr2-1_0498_translocate_1  (cytoplasm)

11847. PAS_chr2-1_0498_Post_translation_PSTA_sec_Ssa1_Ydj1_Snl1_complex
   H2O + ATP + PAS_chr2-1_0498_translocate_1 => H+ + Phosphate + ADP + PAS_chr2-1_0498_translocate_2  (cytoplasm)

11848. PAS_chr2-1_0498_Post_translation_PSTA_sec_SEC61SEC63C_complex
   PAS_chr2-1_0498_translocate_2 => PAS_chr2-1_0498_translocate_3  (cytoplasm)

11849. PAS_chr2-1_0498_ERNG_NG_OSTC_complex ER N-glycosylation
   (Glc)3(GlcNAc)2(Man)9(PP-Dol)1 + PAS_chr2-1_0498 => Dolichyl phosphate + PAS_chr2-1_0498_G3M9  (endoplasmic reticulum)

11850. PAS_chr2-1_0498_ERNG_FLI_NG_Cwh41p_complex ER Glycan trimming I
   H2O + PAS_chr2-1_0498_G3M9 => D-Glucose + PAS_chr2-1_0498_G2M9  (endoplasmic reticulum)

11851. PAS_chr2-1_0498_ERNG_FLII_NG_Rot2p_complex ER Glycan trimming II
   H2O + PAS_chr2-1_0498_G2M9 => D-Glucose + PAS_chr2-1_0498_G1M9  (endoplasmic reticulum)

11852. PAS_chr2-1_0498_ERNG_FLIII_NG_Rot2p_complex ER Glycan trimming III
   H2O + PAS_chr2-1_0498_G1M9 => D-Glucose + PAS_chr2-1_0498_M9  (endoplasmic reticulum)

11853. PAS_chr2-1_0498_ERNG_FLIV_NG_Mns1p_complex ER demanosylation I
   H2O + PAS_chr2-1_0498_M9 => D-Mannose + PAS_chr2-1_0498_M8  (endoplasmic reticulum)

11854. PAS_chr2-1_0498_M8_COPII_TransM_ERGL1B_sec_Sec12p_Sar1p_Sec23p_Sec24p_Bet1p_Bos1p_complex Pre budding complex forming for soluble proteins
   H2O + GTP + PAS_chr2-1_0498_M8 => Phosphate + H+ + GDP + PAS_chr2-1_0498_M8_COP_coated  (endoplasmic reticulum)

11855. PAS_chr2-1_0498_M8_COPII_TransM_ERGL1B_sec_Sec12p_Sar1p_Shl23p_Lst1p_Bet1p_Bos1p_complex Pre budding complex forming for soluble proteins
   H2O + GTP + PAS_chr2-1_0498_M8 => Phosphate + H+ + GDP + PAS_chr2-1_0498_M8_COP_coated  (endoplasmic reticulum)

11856. PAS chr2-1 0498 M9 ERAD misfold sec Kar2p complex
   14 ATP + 14 H2O + PAS_chr2-1_0498_M9 => 14 ADP + 14 Phosphate + 14 H+ + PAS_chr2-1_0498_M9_misf  (endoplasmic reticulum)

11857. PAS chr2-1 0498 M9 ERAD2B
   PAS_chr2-1_0498_M9_misf => PAS_chr2-1_0498_M9_misf_G1  (endoplasmic reticulum)

11858. PAS_chr2-1_0498_M9_ER demanosylation_s_ERAD3A_sec_Mns1p_complex
   H2O + PAS_chr2-1_0498_M9_misf_G1 => D-Mannose + PAS_chr2-1_0498_M9_misf_G2  (endoplasmic reticulum)

11859. PAS_chr2-1_0498_M9_ERNG_FL_NG_Htm1p_Pdi1P complex ER demanosylation
   H2O + PAS_chr2-1_0498_M9_misf_G2 => D-Mannose + PAS_chr2-1_0498_M9_misf_G3  (endoplasmic reticulum)

11860. PAS chr2-1 0498 M9 GPImisfoldII
   PAS_chr2-1_0498_M9_misf_G3 => PAS_chr2-1_0498_M9_misf_G4  (endoplasmic reticulum)

11861. PAS chr2-1 0498 M9 sec Ubc6p Ubc7p Hrd1p Hrd3p Der1p complex
   PAS_chr2-1_0498_M9_misf_G4 => PAS_chr2-1_0498_M9_misf_G5  (endoplasmic reticulum)

11862. PAS chr2-1 0498 M9 ERADM2 sec Ubc6p Ubc7p Doa10p complex
   PAS_chr2-1_0498_M9_misf_G4 => PAS_chr2-1_0498_M9_misf_G5  (endoplasmic reticulum)

11863. PAS chr2-1 0498 M9 cycle accumulation
   PAS_chr2-1_0498_M9_misf => PAS_chr2-1_0498_M9_misf2  (endoplasmic reticulum)

11864. PAS chr2-1 0498 M9 cycle accumulation sec acc kar2p complex
   140 ATP + 140 H2O + PAS_chr2-1_0498_M9_misf2 => 140 ADP + 140 Phosphate + 140 H+ + PAS_chr2-1_0498_M9_misfolding_acc  (endoplasmic reticulum)

11865. PAS_chr2-1_0533 folding into c
   PAS_chr2-1_0533_peptide => PAS_chr2-1_0533_folding  (cytoplasm)

11866. PAS_chr2-1_0533 Misfolding
   PAS_chr2-1_0533_folding => PAS_chr2-1_0533_misfolding  (cytoplasm)

11867. PAS_chr2-1_0533 Misfolding
   PAS_chr2-1_0533_misfolding => PAS_chr2-1_0533_subunit  (cytoplasm)

11868. r_PAS_chr2-1_0533_subunit_degradation
   344 H2O + 344 ATP + PAS_chr2-1_0533_subunit => 344 H+ + 344 Phosphate + 11 L-Glutamine + 12 L-Glutamate + 344 ADP + 5 L-Methionine + 20 L-Serine + 12 L-Alanine + 19 L-Aspartate + 11 Glycine + 9 L-Asparagine + 10 L-Arginine + L-Tryptophan + 13 L-Phenylalanine + 21 L-Lysine + 11 L-Tyrosine + 21 L-Threonine + 2 L-Cysteine + 25 L-Leucine + 6 L-Histidine + 15 L-Valine + 15 L-Proline + 27 L-Isoleucine  (cytoplasm)

11869. PAS_chr2-1_0543 folding into c
   PAS_chr2-1_0543_peptide => PAS_chr2-1_0543_folding  (cytoplasm)

11870. PAS_chr2-1_0543 Misfolding
   PAS_chr2-1_0543_folding => PAS_chr2-1_0543_misfolding  (cytoplasm)

11871. PAS_chr2-1_0543 Misfolding
   PAS_chr2-1_0543_misfolding => PAS_chr2-1_0543_subunit  (cytoplasm)

11872. r_PAS_chr2-1_0543_subunit_degradation
   361 H2O + 361 ATP + PAS_chr2-1_0543_subunit => 361 H+ + 361 Phosphate + 12 L-Glutamine + 19 L-Glutamate + 361 ADP + 6 L-Methionine + 17 L-Serine + 16 L-Alanine + 13 L-Aspartate + 26 Glycine + 9 L-Asparagine + 17 L-Arginine + 16 L-Phenylalanine + 25 L-Lysine + 7 L-Tyrosine + 17 L-Threonine + 3 L-Cysteine + 23 L-Leucine + 3 L-Histidine + 25 L-Valine + 11 L-Proline + 14 L-Isoleucine  (cytoplasm)

11873. PAS_chr2-1_0547 folding into c
   PAS_chr2-1_0547_peptide => PAS_chr2-1_0547_folding  (cytoplasm)

11874. PAS_chr2-1_0547 Misfolding
   PAS_chr2-1_0547_folding => PAS_chr2-1_0547_misfolding  (cytoplasm)

11875. PAS_chr2-1_0547 Misfolding
   PAS_chr2-1_0547_misfolding => PAS_chr2-1_0547_subunit  (cytoplasm)

11876. r_PAS_chr2-1_0547_subunit_degradation
   457 H2O + 457 ATP + PAS_chr2-1_0547_subunit => 457 H+ + 457 Phosphate + 14 L-Glutamine + 23 L-Glutamate + 457 ADP + 4 L-Methionine + 32 L-Serine + 26 L-Alanine + 26 L-Aspartate + 35 Glycine + 17 L-Asparagine + 14 L-Arginine + 3 L-Tryptophan + 10 L-Phenylalanine + 30 L-Lysine + 7 L-Tyrosine + 8 L-Threonine + 6 L-Cysteine + 33 L-Leucine + 4 L-Histidine + 23 L-Valine + 8 L-Proline + 30 L-Isoleucine  (cytoplasm)

11877. PAS_chr2-1_0549_Post_translation_PSTA_sec_RAC_complex
   PAS_chr2-1_0549_peptide => PAS_chr2-1_0549_translocate_1  (cytoplasm)

11878. PAS_chr2-1_0549_Post_translation_PSTA_sec_Ssa1_Ydj1_Snl1_complex
   H2O + ATP + PAS_chr2-1_0549_translocate_1 => H+ + Phosphate + ADP + PAS_chr2-1_0549_translocate_2  (cytoplasm)

11879. PAS_chr2-1_0549_Post_translation_PSTA_sec_SEC61SEC63C_complex
   PAS_chr2-1_0549_translocate_2 => PAS_chr2-1_0549_translocate_3  (cytoplasm)